Glutathione metabolism in Leuconostoc mesenteroides subsp. cremoris ATCC 19254
Subsystem of Leuconostoc mesenteroides subsp. cremoris ATCC 19254 (opencobra/cobratoolbox), a genome-scale metabolic model of Leuconostoc mesenteroides subsp. cremoris ATCC 19254. It holds 3 reactions and 4 genes.

- L-cysteinylglycine + Water => L-cysteine + Glycine in the cytosol. Alanyl Aminopeptidase (Cys-Gly) (EC 3.4.11.1, 3.4.11.2, 3.4.11.23), encoded by 586220.3.peg.256 or 586220.3.peg.78.
- ATP + L-cysteine + L-glutamate(1-) => ADP + gamma-L-Glutamyl-L-cysteine + proton + hydrogenphosphate in the cytosol. Gamma-Glutamylcysteine Synthetase (EC 6.3.2.2), encoded by 586220.3.peg.1083.
- 2 Reduced glutathione + Hydrogen peroxide => Oxidized glutathione + 2 Water in the cytosol. Glutathione Peroxidase, encoded by 586220.3.peg.1586.